S74_minglc_871_04-11-2021 (andreas-wagner-uzh/community-assembly-2022): Ubiquinone and other terpenoid-quinone biosynthesis
Organism: an organism or community that the file does not name
7 reactions.
The model file names no subsystems; reactions are grouped by the subsystem or pathway that their identifiers have in BiGG, VMH, KEGG or MetaCyc, so a group may be only a fragment of its pathway.

reaction | equation | compartment | EC | gene rule | PMID
R02521: 4-Hydroxyphenylpyruvate:oxygen oxidoreductase | O2 + p-hydroxyphenylpyruvate → CO2 + Homogentisate | cytosol | - | - | -
R07263: rxn05024 | sbzcoa ⇌ H2O + 14dhncoa | cytosol | - | - | -
R07262: rxn05023 | H2O + 14dhncoa → CoA + 1-4-Dihydroxy-2-naphthoate | cytosol | - | - | -
R02253: trans-cinnamate,NADPH:oxygen oxidoreductase (4-hydroxylating) | NADPH + O2 + H+ + cinnm → H2O + NADP + 4-Coumarate | cytosol | - | - | -
R08767 | H2O + NAD + CoA + 4-Coumaroyl-CoA → NADH + Acetyl-CoA + H+ + 4-Hydroxybenzoyl-CoA | cytosol | - | - | -
R01301: 4-Hydroxybenzoyl-CoA hydrolase | H2O + 4-Hydroxybenzoyl-CoA → CoA + 4hbz | cytosol | - | - | -
R08165: 2-succinyl-5-enolpyruvyl-6-hydroxy-3-cyclohexene-1-carboxylate | 2-Oxoglutarate + ichor → CO2 + 2sephchc | cytosol | - | - | -